Sulfur metabolism in Lactobacillus iners AB 1
Subsystem of AGORA2 Lactobacillus iners AB 1, a genome-scale metabolic model of Lactobacillus iners AB 1, version 2.01. It holds 3 reactions and 8 genes.
Reactions are grouped by the subsystem they have in other AGORA2 strains.

1. 2-mercaptoethanesulfonate,acetoacetate:NADP+ oxidoreductase
   Acetoacetate + Coenzyme M + Nicotinamide adenine dinucleotide phosphate ⇌ Carbon dioxide + Nicotinamide adenine dinucleotide phosphate - reduced + 2-(2-Oxopropylthio)ethanesulfonate  (cytoplasm)
   Genes: trxB [WP_006729575.1]

2. Thioredoxin reductase (EC 1.8.1.9)
   proton + Nicotinamide adenine dinucleotide phosphate - reduced + Oxidized thioredoxin ⇌ Nicotinamide adenine dinucleotide phosphate + Reduced thioredoxin  (cytoplasm)
   Genes: LINAB1_RS0100635 or LINAB1_RS0103210
   MetaNetX MNXR84310

3. Thiosulfate thiol sulfurtransferase
   2 Reduced glutathione + thiosulfate(2-) ⇌ Oxidized glutathione + Hydrogen sulfide + Sulfite  (cytoplasm)
   Genes: G6Z82_RS04255 [WP_006729199.1] or LINAB1_RS0105820 or WP_006729160.1 or LINAB1_RS0103950 or WP_006729096.1
   MetaNetX MNXR84885

Genes: trxB, LINAB1_RS0100635, LINAB1_RS0103210, G6Z82_RS04255, LINAB1_RS0105820, WP_006729160.1, LINAB1_RS0103950, WP_006729096.1